KBase model GCF_000021865.1: Reactions with no subsystem (part 2 of 2)
Organism: Rhodobacter capsulatus SB 1003
211 reactions and 194 genes.

101. 6-methyl-trans-oct-2-enoyl-ACP:NAD+ oxidoreductase (A-specific), EC 1.3.1.0
   NADH + H+ + 6-methyl-trans-oct-2-enoyl-ACP => NAD + 6-methyl-octanoyl-ACP  (cytosol)
   Genes: RCAP_RS13210 and fabI and fabI

102. 6-methyl-octanoyl-ACP:malonyl-[acyl-carrier-protein] C-acyltransferase (decarboxylating), EC 2.3.1.0
   Malonyl-acyl-carrierprotein- + 6-methyl-octanoyl-ACP => CO2 + ACP + 8-methyl-3-oxo-decanoyl-ACP  (cytosol)
   Genes: RCAP_RS05720 and RCAP_RS09495 and RCAP_RS09280 and fabF

103. 8-methyl-3-oxo-decanoyl-ACP:NADP+ oxidoreductase, EC 1.1.1.0
   NADPH + H+ + 8-methyl-3-oxo-decanoyl-ACP <=> NADP + 8-methyl-3-hydroxy-decanoyl-ACP  (cytosol)
   Genes: fabG and RCAP_RS17625

104. 8-methyl-3-hydroxy-decanoyl-ACP hydro-lyase, EC 4.2.1.0
   8-methyl-3-hydroxy-decanoyl-ACP => H2O + 8-methyl-trans-dec-2-enoyl-ACP  (cytosol)

105. 8-methyl-trans-dec-2-enoyl-ACP:NAD+ oxidoreductase (A-specific), EC 1.3.1.0
   NADH + H+ + 8-methyl-trans-dec-2-enoyl-ACP => NAD + 8-methyl-decanoyl-ACP  (cytosol)
   Genes: RCAP_RS13210 and fabI and fabI

106. 8-methyl-decanoyl-ACP:malonyl-[acyl-carrier-protein] C-acyltransferase (decarboxylating), EC 2.3.1.0
   Malonyl-acyl-carrierprotein- + 8-methyl-decanoyl-ACP => CO2 + ACP + 10-methyl-3-oxo-dodecanoyl-ACP  (cytosol)
   Genes: fabF and RCAP_RS05720 and RCAP_RS09280 and RCAP_RS09495

107. 10-methyl-3-oxo-dodecanoyl-ACP:NADP+ oxidoreductase, EC 1.1.1.0
   NADPH + H+ + 10-methyl-3-oxo-dodecanoyl-ACP <=> NADP + 10-methyl-3-hydroxy-dodecanoyl-ACP  (cytosol)
   Genes: fabG and RCAP_RS17625

108. 10-methyl-3-hydroxy-dodecanoyl-ACP hydro-lyase, EC 4.2.1.0
   10-methyl-3-hydroxy-dodecanoyl-ACP => H2O + 10-methyl-trans-dodec-2-enoyl-ACP  (cytosol)

109. 10-methyl-trans-dodec-2-enoyl-ACP:NAD+ oxidoreductase (A-specific), EC 1.3.1.0
   NADH + H+ + 10-methyl-trans-dodec-2-enoyl-ACP => NAD + 10-methyl-dodecanoyl-ACP  (cytosol)
   Genes: RCAP_RS13210 and fabI and fabI

110. 10-methyl-dodecanoyl-ACP:malonyl-[acyl-carrier-protein] C-acyltransferase (decarboxylating), EC 2.3.1.0
   Malonyl-acyl-carrierprotein- + 10-methyl-dodecanoyl-ACP => CO2 + ACP + 12-methyl-3-oxo-tetra-decanoyl-ACP  (cytosol)
   Genes: RCAP_RS05720 and RCAP_RS09495 and RCAP_RS09280 and fabF

111. 12-methyl-3-oxo-tetra-decanoyl-ACP:NADP+ oxidoreductase, EC 1.1.1.0
   NADPH + H+ + 12-methyl-3-oxo-tetra-decanoyl-ACP <=> NADP + 12-methyl-3-hydroxy-tetra-decanoyl-ACP  (cytosol)
   Genes: fabG and RCAP_RS17625

112. 12-methyl-3-hydroxy-tetra-decanoyl-ACP hydro-lyase, EC 4.2.1.0
   12-methyl-3-hydroxy-tetra-decanoyl-ACP => H2O + 12-methyl-trans-tetra-dec-2-enoyl-ACP  (cytosol)

113. 12-methyl-trans-tetra-dec-2-enoyl-ACP:NAD+ oxidoreductase (A-specific), EC 1.3.1.0
   NADH + H+ + 12-methyl-trans-tetra-dec-2-enoyl-ACP => NAD + 12-methyl-tetra-decanoyl-ACP  (cytosol)
   Genes: RCAP_RS13210 and fabI and fabI

114. 12-methyl-tetra-decanoyl-ACP:malonyl-[acyl-carrier-protein] C-acyltransferase (decarboxylating), EC 2.3.1.0
   Malonyl-acyl-carrierprotein- + 12-methyl-tetra-decanoyl-ACP => CO2 + ACP + 14-methyl-3-oxo-hexa-decanoyl-ACP  (cytosol)
   Genes: RCAP_RS09495 and RCAP_RS05720 and RCAP_RS09280 and fabF

115. 14-methyl-3-oxo-hexa-decanoyl-ACP:NADP+ oxidoreductase, EC 1.1.1.0
   NADPH + H+ + 14-methyl-3-oxo-hexa-decanoyl-ACP <=> NADP + 14-methyl-3-hydroxy-hexa-decanoyl-ACP  (cytosol)
   Genes: fabG and RCAP_RS17625

116. 14-methyl-3-hydroxy-hexa-decanoyl-ACP hydro-lyase, EC 4.2.1.0
   14-methyl-3-hydroxy-hexa-decanoyl-ACP => H2O + 14-methyl-trans-hexa-dec-2-enoyl-ACP  (cytosol)

117. 14-methyl-trans-hexa-dec-2-enoyl-ACP:NAD+ oxidoreductase (A-specific), EC 1.3.1.0
   NADH + H+ + 14-methyl-trans-hexa-dec-2-enoyl-ACP => NAD + 14-methyl-hexa-decanoyl-ACP  (cytosol)
   Genes: RCAP_RS13210 and fabI and fabI

118. anteisoheptadecanoyl-lipoteichoic acid synthesis (n=24), linked, N-acetylglucosamine substituted, EC 2.7.8.-
   24 UDP-N-acetylglucosamine + Anteisoheptadecanoyllipoteichoic acid (n=24), linked, unsubstituted <=> 24 UDP + Anteisoheptadecanoyllipoteichoic acid (n=24), linked, N-acetyl-D-glucosamine  (cytosol)
   Genes: RCAP_RS09600

119. citrate hydroxymutase, EC 4.2.1.3
   Citrate <=> Isocitrate  (cytosol)
   Genes: acnA
   KEGG R01324

120. DNA replication
   => DNA replication  (cytosol)
   Genes: RCAP_RS04065 and dnaN and parC and RCAP_RS13655 and RCAP_RS06245 and dnaA and RCAP_RS08955 and RCAP_RS04290 and gyrA and RCAP_RS15865 and scpB and RCAP_RS00695 and dnaE and smc and gyrB and RCAP_RS07385 and dnaG and RCAP_RS17930 and ligA and topA and parE

121. aminopeptidase, EC 3.4.13.18
   H2O + gly-asp-L <=> Glycine + L-Aspartate  (cytosol)
   Genes: map or (RCAP_RS05470 and RCAP_RS13350) or pepN or RCAP_RS13400

122. Gly-Phe aminopeptidase, EC 3.4.11.2
   H2O + Gly-Phe <=> Glycine + L-Phenylalanine  (cytosol)
   Genes: map or (RCAP_RS05470 and RCAP_RS13350) or pepN or RCAP_RS13400

123. aminopeptidase, EC 3.4.13.18
   H2O + L-alanylglycine <=> Glycine + L-Alanine  (cytosol)
   Genes: map or (RCAP_RS05470 and RCAP_RS13350) or pepN or RCAP_RS13400

124. Gly-Try aminopeptidase, EC 3.4.11.2
   H2O + Gly-Tyr <=> Glycine + L-Tyrosine  (cytosol)
   Genes: map or (RCAP_RS05470 and RCAP_RS13350) or pepN or RCAP_RS13400

125. aminopeptidase, EC 3.4.13.18
   H2O + Gly-Gln <=> Glycine + L-Glutamine  (cytosol)
   Genes: map or (RCAP_RS05470 and RCAP_RS13350) or pepN or RCAP_RS13400

126. Gly-Cys aminopeptidase, EC 3.4.11.2
   H2O + Gly-Cys <=> Glycine + L-Cysteine  (cytosol)
   Genes: map or (RCAP_RS05470 and RCAP_RS13350) or pepN or RCAP_RS13400

127. methionyl aminopeptidase
   H2O + gly-glu-L <=> L-Glutamate + Glycine  (cytosol)
   Genes: map or (RCAP_RS05470 and RCAP_RS13350) or pepN or RCAP_RS13400

128. 10-Formyltetrahydrofolate:L-glutamate ligase (ADP-forming), EC 6.3.2.12, 6.3.2.17
   ATP + L-Glutamate + 10-Formyltetrahydrofolate => ADP + Phosphate + H+ + 10-Formyl-THF-L-glutamate  (cytosol)
   Genes: RCAP_RS01215
   KEGG R01654

129. methionyl aminopeptidase
   H2O + ala-L-glu-L <=> L-Glutamate + L-Alanine  (cytosol)
   Genes: map or (RCAP_RS05470 and RCAP_RS13350) or pepN or RCAP_RS13400

130. 4-Hydroxy-L-glutamate:2-oxoglutarate aminotransferase, EC 2.6.1.23
   2-Oxoglutarate + 4-Hydroxy-L-glutamate <=> L-Glutamate + 4-Hydroxy-2-oxoglutarate  (cytosol)
   Genes: RCAP_RS09415 and pdxR and RCAP_RS13260 and RCAP_RS07285 and RCAP_RS16735 and RCAP_RS11625
   KEGG R03266

131. methionyl aminopeptidase
   H2O + ala-L-Thr-L <=> L-Alanine + L-Threonine  (cytosol)
   Genes: map or (RCAP_RS05470 and RCAP_RS13350) or pepN or RCAP_RS13400

132. aminopeptidase, EC 3.4.13.18
   H2O + Ala-Gln <=> L-Alanine + L-Glutamine  (cytosol)
   Genes: map or (RCAP_RS05470 and RCAP_RS13350) or pepN or RCAP_RS13400

133. aminopeptidase, EC 3.4.13.18
   H2O + ala-L-asp-L <=> L-Alanine + L-Aspartate  (cytosol)
   Genes: map or (RCAP_RS05470 and RCAP_RS13350) or pepN or RCAP_RS13400

134. aminopeptidase, EC 3.4.13.18
   H2O + Ala-His <=> L-Alanine + L-Histidine  (cytosol)
   Genes: map or (RCAP_RS05470 and RCAP_RS13350) or pepN or RCAP_RS13400

135. methionyl aminopeptidase
   H2O + H+ + met-L-ala-L <=> L-Alanine + L-Methionine  (cytosol)
   Genes: map or (RCAP_RS05470 and RCAP_RS13350) or pepN or RCAP_RS13400

136. aminopeptidase, EC 3.4.13.18
   H2O + Gly-Met <=> Glycine + L-Methionine  (cytosol)
   Genes: map or (RCAP_RS05470 and RCAP_RS13350) or pepN or RCAP_RS13400

137. Gly-Leu aminopeptidase, EC 3.4.11.2
   H2O + Gly-Leu <=> Glycine + L-Leucine  (cytosol)
   Genes: map or (RCAP_RS05470 and RCAP_RS13350) or pepN or RCAP_RS13400

138. methionyl aminopeptidase
   H2O + gly-asn-L <=> Glycine + L-Asparagine  (cytosol)
   Genes: map or (RCAP_RS05470 and RCAP_RS13350) or pepN or RCAP_RS13400

139. rxn11940
   H2O + NAD + Mg-Protoporphyrin IX 13-monomethyl ester <=> NADH + H+ + 13(1)-Hydroxy-Mg-protoporphyrin IX 13-monomethyl ester  (cytosol)
   Genes: bchE

140. rxn11941
   NAD + 13(1)-Hydroxy-Mg-protoporphyrin IX 13-monomethyl ester <=> NADH + H+ + 13(1)-Oxo-Mg-protoporphyrin IX 13-monomethyl ester  (cytosol)
   Genes: bchE

141. rxn11942
   NAD + 13(1)-Oxo-Mg-protoporphyrin IX 13-monomethyl ester <=> NADH + 2 H+ + Divinylprotochlorophyllide  (cytosol)
   Genes: bchE

142. NAD kinase (dTTP), EC 2.7.1.23
   NAD + TTP <=> NADP + H+ + dTDP  (cytosol)
   Genes: RCAP_RS02235

143. palmitoyl-lipoteichoic acid synthesis (n=24), linked, N-acetylglucosamine substituted, EC 2.7.8.-
   24 UDP-N-acetylglucosamine + Palmitoyllipoteichoic acid (n=24), linked, unsubstituted <=> 24 UDP + Palmitoyllipoteichoic acid (n=24), linked, N-acetyl-D-glucosamine  (cytosol)
   Genes: RCAP_RS09600

144. methionyl aminopeptidase
   H2O + gly-pro-L => Glycine + L-Proline  (cytosol)
   Genes: map or (RCAP_RS05470 and RCAP_RS13350) or pepN or RCAP_RS13400

145. FACOAL150(anteiso), EC 6.2.1.3
   ATP + CoA + fa4 => PPi + AMP + fa4coa  (cytosol)
   Genes: RCAP_RS16950 and RCAP_RS15520 and RCAP_RS12060

146. pyruvate ferredoxin oxidoreductase, EC 1.2.7.1
   CO2 + Acetyl-CoA + H+ + Reducedferredoxin <=> CoA + Pyruvate + Oxidizedferredoxin  (cytosol)
   Genes: nifJ

147. 2-Acetolactate pyruvate-lyase (carboxylating), EC 2.2.1.6
   TPP + ALCTT <=> Pyruvate + 2-Hydroxyethyl-ThPP  (cytosol)
   Genes: ilvN and RCAP_RS07645
   KEGG R03050

148. (S)-2-Aceto-2-hydroxybutanoate pyruvate-lyase (carboxylating), EC 2.2.1.6
   2-Oxobutyrate + 2-Hydroxyethyl-ThPP <=> TPP + 2-Aceto-2-hydroxybutanoate  (cytosol)
   Genes: ilvN and RCAP_RS07645
   KEGG R04673

149. anteisopentadecanoyl-lipoteichoic acid synthesis (n=24), linked, N-acetylglucosamine substituted, EC 2.7.8.-
   24 UDP-N-acetylglucosamine + Anteisopentadecanoyllipoteichoic acid (n=24), linked, unsubstituted <=> 24 UDP + Anteisopentadecanoyllipoteichoic acid (n=24), linked, N-acetyl-D-glucosamine  (cytosol)
   Genes: RCAP_RS09600

150. NCAIR synthetase and NCAIR mutase
   ATP + H2CO3 + AIR => ADP + Phosphate + H+ + 5'-Phosphoribosyl-4-carboxy-5-aminoimidazole  (cytosol)
   Genes: RCAP_RS13965 and purE

151. 14-methyl-trans-pentadec-2-enoyl-ACP:NAD+ oxidoreductase (A-specific), EC 1.3.1.0
   NADH + H+ + 14-methyl-trans-pentadec-2-enoyl-ACP => NAD + 14-methyl-pentadecanoyl-ACP  (cytosol)
   Genes: RCAP_RS13210 and fabI and fabI

152. Acetyl-CoA:carbon-dioxide ligase (ADP-forming), EC 6.4.1.2
   Acetyl-CoA + Carboxybiotin-carboxyl-carrier protein => Malonyl-CoA + Holo-[carboxylase]  (cytosol)
   Genes: RCAP_RS15640 and accD
   KEGG R04386

153. 10-methyl-trans-undec-2-enoyl-ACP:NAD+ oxidoreductase (A-specific), EC 1.3.1.0
   NADH + H+ + 10-methyl-trans-undec-2-enoyl-ACP => NAD + 10-methyl-undecanoyl-ACP  (cytosol)
   Genes: RCAP_RS13210 and fabI and fabI

154. 10-methyl-undecanoyl-ACP:malonyl-[acyl-carrier-protein] C-acyltransferase (decarboxylating), EC 2.3.1.0
   Malonyl-acyl-carrierprotein- + 10-methyl-undecanoyl-ACP => CO2 + ACP + 12-methyl-3-oxo-tridecanoyl-ACP  (cytosol)
   Genes: fabF and RCAP_RS05720 and RCAP_RS09280 and RCAP_RS09495

155. 12-methyl-3-oxo-tridecanoyl-ACP:NADP+ oxidoreductase, EC 1.1.1.0
   NADPH + H+ + 12-methyl-3-oxo-tridecanoyl-ACP <=> NADP + 12-methyl-3-hydroxy-tridecanoyl-ACP  (cytosol)
   Genes: fabG and RCAP_RS17625

156. 6-methyl-trans-hept-2-enoyl-ACP:NAD+ oxidoreductase (A-specific), EC 1.3.1.0
   NADH + H+ + 6-methyl-trans-hept-2-enoyl-ACP => NAD + 6-methyl-heptanoyl-ACP  (cytosol)
   Genes: RCAP_RS13210 and fabI and fabI

157. 6-methyl-heptanoyl-ACP:malonyl-[acyl-carrier-protein] C-acyltransferase (decarboxylating), EC 2.3.1.0
   Malonyl-acyl-carrierprotein- + 6-methyl-heptanoyl-ACP => CO2 + ACP + 8-methyl-3-oxo-nonanoyl-ACP  (cytosol)
   Genes: RCAP_RS05720 and RCAP_RS09495 and RCAP_RS09280 and fabF

158. 8-methyl-3-oxo-nonanoyl-ACP:NADP+ oxidoreductase, EC 1.1.1.0
   NADPH + H+ + 8-methyl-3-oxo-nonanoyl-ACP <=> NADP + 8-methyl-3-hydroxy-nonanoyl-ACP  (cytosol)
   Genes: fabG and RCAP_RS17625

159. guanylate kinase (GMP:dATP)
   H+ + dATP + GMP <=> GDP + dADP  (cytosol)
   Genes: phnN and gmk

160. RNA transcription
   => RNA transcription  (cytosol)
   Genes: rpoD and rpoC and trmD and RCAP_RS01670 and rnpA and rnc and nusA and RCAP_RS00985 and rpoB

161. Ferrocytochrome-c:oxygen oxidoreductase, EC 1.7.2.1, 1.9.3.1
   O2 + 4 H+ + 4 Cytochrome c2+ <=> 2 H2O + 4 Cytochrome c3+  (cytosol)
   Genes: ccoP or RCAP_RS05790 or ccoO or ccoN
   KEGG R00081

162. aldehyde dehydrogenase (aminoacetaldehyde, NAD)
   H2O + NAD + Aminoacetaldehyde => NADH + Glycine + 2 H+  (cytosol)
   Genes: RCAP_RS02745 and RCAP_RS01450 and RCAP_RS12110 and adh and RCAP_RS10010 and RCAP_RS06810

163. aminopeptidase, EC 3.4.13.18
   H2O + Ala-Leu => L-Alanine + L-Leucine  (cytosol)
   Genes: map or (RCAP_RS05470 and RCAP_RS13350) or pepN or RCAP_RS13400

164. FACOAL170(anteiso), EC 6.2.1.3
   ATP + CoA + fa12 => PPi + AMP + fa12coa  (cytosol)
   Genes: RCAP_RS16950 and RCAP_RS15520 and RCAP_RS12060

165. 2-octaprenyl-6-methoxyphenol hydroxylase
   O2 + 2-Octaprenyl-6-methoxyphenol => H2O + 2-Octaprenyl-6-methoxy-1,4-benzoquinone  (cytosol)
   Genes: RCAP_RS06145

166. Protein biosynthesis
   => Protein biosynthesis  (cytosol)
   Genes: rplB and rplJ and rplD and rpmA and rplF and gltX and serS and rplQ and rpsS and RCAP_RS02515 and rplP and rpsC and rpmG and rpsI and ykgO and rpmB and rpsO and rplM and rplL and rpsT and cysS and rpmF and glyS and thrS and rplO and rpmE and aspS and rpsD and rplE and rplI and fmt and rplR and rpsK and hisS and rplC and metG and gatC and rpsH and rpsN and rplA and rpmH and ileS and gatB and rplN and RCAP_RS15775 and rpsR and rpsB and alaS and rpsF and rplX and rpsJ and rpsE and gatA and rpmI and pheT and pheS and rplU and rpsG and rpsL and leuS and argS and rplT and trpS and RCAP_RS01550 and RCAP_RS06020 and rpmC and rpsP and rpmD and rplV and tyrS and rpsM and rpsQ and rplS

167. Adenosine 3',5'-bisphosphate 3'-phosphohydrolase, EC 3.1.3.7
   H2O + Adenosine 3-5-bisphosphate => Phosphate + AMP  (cytosol)
   Genes: cysQ
   KEGG R00188

168. teichuronic acid (n=45), unlinked, GalNAc-GlcA repeated
   45 UDPglucuronate + 45 UDP-N-acetyl-D-galactosamine <=> 45 UDP + 45 UMP + teichuronic acid (GlcA + GalNac, 45 repeating unit)  (cytosol)
   Genes: RCAP_RS18575

169. 2-Acetolactate methylmutase, EC 5.4.99.3
   ALCTT <=> 2-Oxo-3-hydroxyisovalerate  (cytosol)
   Genes: ilvC
   KEGG R03052

170. 3-Oxooctodecanoyl-ACP:malonyl-[acyl-carrier-protein] C-acyltransferase (decarboxylating), EC 2.3.1.0
   hexadecanoyl-acp + Malonyl-acyl-carrierprotein- => CO2 + ACP + 3-Oxooctodecanoyl-ACP  (cytosol)
   Genes: RCAP_RS05720 and RCAP_RS09495 and RCAP_RS09280 and fabF

171. 3-Hydroxyoctodecanoyl-ACP:NADP+ oxidoreductase, EC 1.1.1.0
   NADPH + H+ + 3-Oxooctodecanoyl-ACP <=> NADP + 3-Hydroxyoctodecanoyl-ACP  (cytosol)
   Genes: fabG and RCAP_RS17625

172. isopentadecanoyl-lipoteichoic acid synthesis (n=24), linked, N-acetylglucosamine substituted, EC 2.7.8.-
   24 UDP-N-acetylglucosamine + Isopentadecanoyllipoteichoic acid (n=24), linked, unsubstituted <=> 24 UDP + Isopentadecanoyllipoteichoic acid (n=24), linked, N-acetyl-D-glucosamine  (cytosol)
   Genes: RCAP_RS09600

173. rxn04132
   H2O + 5-Hydroxyisourate => CO2 + H+ + (R)-Allantoin  (cytosol)
   KEGG R06063

174. isoheptadecanoyl-lipoteichoic acid synthesis (n=24), linked, N-acetylglucosamine substituted, EC 2.7.8.-
   24 UDP-N-acetylglucosamine + Isoheptadecanoyllipoteichoic acid (n=24), linked, unsubstituted <=> 24 UDP + Isoheptadecanoyllipoteichoic acid (n=24), linked, N-acetyl-D-glucosamine  (cytosol)
   Genes: RCAP_RS09600

175. FACOAL140(ISO), EC 6.2.1.3
   ATP + CoA + fa1 => PPi + AMP + fa1coa  (cytosol)
   Genes: RCAP_RS16950 and RCAP_RS15520 and RCAP_RS12060

176. beta-glucosidase (methyl-alpha-D-glucoside), EC 3.2.1.21
   H2O + alpha-Methyl-D-glucoside <=> D-Glucose + Methanol  (cytosol)
   Genes: RCAP_RS08775

177. D-glucose aldose-ketose-isomerase, EC 5.3.1.5
   D-Glucose <=> D-Fructose  (cytosol)
   Genes: xylA
   KEGG R00307

178. ATP:D-fructose 6-phosphotransferase, EC 2.7.1.1, 2.7.1.4
   ATP + D-Fructose <=> ADP + H+ + D-fructose-6-phosphate  (cytosol)
   Genes: RCAP_RS12310 and RCAP_RS12445
   KEGG R00760

179. D-glucose-6-phosphate aldose-ketose-isomerase, EC 5.3.1.9
   D-glucose-6-phosphate <=> D-fructose-6-phosphate  (cytosol)
   Genes: pgi
   KEGG R00771

180. beta-glucosidase, EC 3.2.1.21
   H2O + beta-Methylglucoside <=> D-Glucose + Methanol  (cytosol)
   Genes: RCAP_RS08775

181. malonate carboxy-lyase (biotin-independent/biotin-dependent), EC 4.1.1.88, 4.1.1.89
   H+ + Malonate => CO2 + Acetate  (cytosol)
   Genes: RCAP_RS18100 and mdcE and mdcG and mdcA and mdcC
   KEGG R09483

182. 4-methyl-trans-pent-2-enoyl-ACP:NAD+ oxidoreductase (A-specific), EC 1.3.1.0
   NADH + H+ + 4-methyl-trans-pent-2-enoyl-ACP => NAD + 4-methyl-pentanoyl-ACP  (cytosol)
   Genes: RCAP_RS13210 and fabI and fabI

183. 4-methyl-pentanoyl-ACP:malonyl-[acyl-carrier-protein] C-acyltransferase (decarboxylating), EC 2.3.1.0
   Malonyl-acyl-carrierprotein- + 4-methyl-pentanoyl-ACP => CO2 + ACP + 6-methyl-3-oxo-heptanoyl-ACP  (cytosol)
   Genes: RCAP_RS05720 and RCAP_RS09495 and RCAP_RS09280 and fabF

184. 6-methyl-3-oxo-heptanoyl-ACP:NADP+ oxidoreductase, EC 1.1.1.0
   NADPH + H+ + 6-methyl-3-oxo-heptanoyl-ACP <=> NADP + 6-methyl-3-hydroxy-heptanoyl-ACP  (cytosol)
   Genes: fabG and RCAP_RS17625

185. 12-methyl-trans-tridec-2-enoyl-ACP:NAD+ oxidoreductase (A-specific), EC 1.3.1.0
   NADH + H+ + 12-methyl-trans-tridec-2-enoyl-ACP => NAD + 12-methyl-tridecanoyl-ACP  (cytosol)
   Genes: RCAP_RS13210 and fabI and fabI

186. 12-methyl-tridecanoyl-ACP:malonyl-[acyl-carrier-protein] C-acyltransferase (decarboxylating), EC 2.3.1.0
   Malonyl-acyl-carrierprotein- + 12-methyl-tridecanoyl-ACP => CO2 + ACP + 14-methyl-3-oxo-pentadecanoyl-ACP  (cytosol)
   Genes: RCAP_RS09495 and RCAP_RS05720 and RCAP_RS09280 and fabF

187. 14-methyl-3-oxo-pentadecanoyl-ACP:NADP+ oxidoreductase, EC 1.1.1.0
   NADPH + H+ + 14-methyl-3-oxo-pentadecanoyl-ACP <=> NADP + 14-methyl-3-hydroxy-pentadecanoyl-ACP  (cytosol)
   Genes: fabG and RCAP_RS17625

188. Glycerone phosphate phosphohydrolase (alkaline optimum), EC 3.1.3.1, 3.1.3.2
   H2O + Glycerone-phosphate => Phosphate + Glycerone  (cytosol)
   Genes: RCAP_RS15765 and RCAP_RS18610 and RCAP_RS18285 and RCAP_RS12185 and RCAP_RS13795 and RCAP_RS00685 and RCAP_RS05930 and RCAP_RS18400 and RCAP_RS06205 and RCAP_RS00825 and RCAP_RS10250 and RCAP_RS18600
   KEGG R01010

189. glycerol-3-phosphate: acyl-coa acyltransferase (16:0), EC 2.3.1.15
   H+ + Glycerol-3-phosphate + Palmitoyl-CoA => CoA + 1-hexadecanoyl-sn-glycerol 3-phosphate  (cytosol)
   Genes: plsY and plsX

190. palmitoyl-1-acylglycerol-3-phosphate O-acyltransferase, EC 2.3.1.51
   Palmitoyl-CoA + 1-hexadecanoyl-sn-glycerol 3-phosphate => CoA + 1,2-dihexadecanoyl-sn-glycerol 3-phosphate  (cytosol)
   Genes: olsA and RCAP_RS08430

191. FACOAL170(ISO), EC 6.2.1.3
   ATP + CoA + fa11 => PPi + AMP + fa11coa  (cytosol)
   Genes: RCAP_RS16950 and RCAP_RS15520 and RCAP_RS12060

192. stearoyl-lipoteichoic acid synthesis (n=24), linked, N-acetylglucosamine substituted, EC 2.7.8.-
   24 UDP-N-acetylglucosamine + Stearoyllipoteichoic acid (n=24), linked, unsubstituted <=> 24 UDP + Stearoyllipoteichoic acid (n=24), linked, N-acetyl-D-glucosamine  (cytosol)
   Genes: RCAP_RS09600

193. FACOAL150(ISO), EC 6.2.1.3
   ATP + CoA + fa3 => PPi + AMP + fa3coa  (cytosol)
   Genes: RCAP_RS16950 and RCAP_RS15520 and RCAP_RS12060

194. Dihydrolipoamide:NAD+ oxidoreductase, EC 1.8.1.4
   NAD + Dihydrolipoamide <=> NADH + H+ + Lipoamide  (cytosol)
   Genes: lpdA or lpdA
   KEGG R01698

195. isohexadecanoyl-lipoteichoic acid synthesis (n=24), linked, N-acetylglucosamine substituted, EC 2.7.8.-
   24 UDP-N-acetylglucosamine + Isohexadecanoyllipoteichoic acid (n=24), linked, unsubstituted <=> 24 UDP + Isohexadecanoyllipoteichoic acid (n=24), linked, N-acetyl-D-glucosamine  (cytosol)
   Genes: RCAP_RS09600

196. 8-methyl-trans-non-2-enoyl-ACP:NAD+ oxidoreductase (A-specific), EC 1.3.1.0
   NADH + H+ + 8-methyl-trans-non-2-enoyl-ACP => NAD + 8-methyl-nonanoyl-ACP  (cytosol)
   Genes: RCAP_RS13210 and fabI and fabI

197. 8-methyl-nonanoyl-ACP:malonyl-[acyl-carrier-protein] C-acyltransferase (decarboxylating), EC 2.3.1.0
   Malonyl-acyl-carrierprotein- + 8-methyl-nonanoyl-ACP => CO2 + ACP + 10-methyl-3-oxo-undecanoyl-ACP  (cytosol)
   Genes: RCAP_RS05720 and RCAP_RS09495 and RCAP_RS09280 and fabF

198. 10-methyl-3-oxo-undecanoyl-ACP:NADP+ oxidoreductase, EC 1.1.1.0
   NADPH + H+ + 10-methyl-3-oxo-undecanoyl-ACP <=> NADP + 10-methyl-3-hydroxy-undecanoyl-ACP  (cytosol)
   Genes: fabG and RCAP_RS17625

199. 1,4-alpha-glucan-branching enzyme
   Phosphate + Glycogen <=> Glucose-1-phosphate + glycogen(n-1)  (cytosol)
   Genes: RCAP_RS09140

200. rxn04133
   H2O + 5-Hydroxyisourate => CO2 + H+ + Allantoin  (cytosol)
   KEGG R06064

201. Nitrogen:(NAD) oxidoreductase (N2O-forming), EC 1.7.99.6
   NADH + H+ + Nitrous oxide => H2O + NAD + N2  (cytosol)
   Genes: nosZ

202. myristoyl-lipoteichoic acid synthesis (n=24), linked, N-acetylglucosamine substituted, EC 2.7.8.-
   24 UDP-N-acetylglucosamine + Myristoyllipoteichoic acid (n=24), linked, unsubstituted <=> 24 UDP + Myristoyllipoteichoic acid (n=24), linked, N-acetyl-D-glucosamine  (cytosol)
   Genes: RCAP_RS09600

203. trans-Octodec-2-enoyl-ACP:NAD+ oxidoreductase (A-specific), EC 1.3.1.0
   NADH + H+ + trans-Octodec-2-enoyl-ACP => NAD + Octodecanoyl-ACP  (cytosol)
   Genes: RCAP_RS13210 and fabI and fabI

204. isotetradecanoyl-lipoteichoic acid synthesis (n=24), linked, N-acetylglucosamine substituted, EC 2.7.8.-
   24 UDP-N-acetylglucosamine + Isotetradecanoyllipoteichoic acid (n=24), linked, unsubstituted <=> 24 UDP + Isotetradecanoyllipoteichoic acid (n=24), linked, N-acetyl-D-glucosamine  (cytosol)
   Genes: RCAP_RS09600

205. menaquinone biosynthesis protein-related, EC 2.5.1.64, 4.1.1.71, 4.1.3.-
   2-Oxoglutarate + H+ + Isochorismate => CO2 + Pyruvate + SHCHC  (cytosol)

206. rxn12008, EC 2.5.1.-
   Isopentenyldiphosphate + all-trans-Heptaprenyl diphosphate => PPi + H+ + Farnesylfarnesylgeraniol  (cytosol)
   KEGG R05611

207. stearoyl-cardiolipin synthase
   2 Phosphatidylglycerol dioctadecanoyl => Glycerol + Stearoylcardiolipin (B. subtilis)  (cytosol)

208. peptide-methionine:thioredoxin-disulfide S-oxidoreductase, EC 1.8.4.12
   H2O + trdox + Peptide-L-methionine <=> trdrd + Peptide-L-methionine (R)-S-oxide  (cytosol)
   Genes: msrB and msrB
   KEGG R07607

209. hydrogen peroxide reductase (thioredoxin), EC 1.11.1.-
   H2O2 + trdrd => 2 H2O + trdox  (cytosol)
   Genes: RCAP_RS12465

210. Spermidine synthase
   S-Adenosyl-L-methionine + Putrescine => CO2 + 5-Methylthioadenosine + Spermidine  (cytosol)

211. S-Adenosyl-L-methionine hydrolase, EC 3.3.1.2
   H+ + 5-Methylthioadenosine + L-Homoserine => H2O + S-Adenosyl-L-methionine  (cytosol)
   KEGG R00175